Retinol metabolism in Companilactobacillus paralimentarius
Subsystem of Lactobacillus paralimentarius DSM 13961 = JCM 10707 (Tjmoutinho/Lactobacillus), a genome-scale metabolic model of Companilactobacillus paralimentarius. It holds 4 reactions and 7 genes.
The model file names no subsystems; reactions are grouped by the subsystem or pathway that their identifiers have in BiGG, VMH, KEGG or MetaCyc, so a group may be only a fragment of its pathway.

1. Palmitoyl-CoA:retinol O-acyltransferase, EC 2.3.1.76
   Palmitoyl-CoA + Retinol <=> CoA + Retinol palmitate  (cytosol)
   Genes: 1423765_._3_._peg_._2000 or 1423765_._3_._peg_._2001

2. Acyl-CoA:retinol O-acyltransferase, EC 2.3.1.76
   Retinol + Acyl-CoA <=> CoA + H+ + Retinyl ester  (cytosol)
   Genes: 1423765_._3_._peg_._2000 or 1423765_._3_._peg_._2001

3. Retinol:NAD+ oxidoreductase, EC 1.1.1.1, 1.1.1.105
   NAD + Retinol <=> NADH + H+ + Retinal  (cytosol)
   Genes: 1423765_._3_._peg_._1974 or 1423765_._3_._peg_._1975 or 1423765_._3_._peg_._2606 or 1423765_._3_._peg_._2831 or 1423765_._3_._peg_._627

4. Palmitoyl-CoA:retinol O-acyltransferase, EC 2.3.1.76
   Palmitoyl-CoA + 11-cis-Retinol <=> CoA + 11-cis-Retinyl palmitate  (cytosol)
   Genes: 1423765_._3_._peg_._2000 or 1423765_._3_._peg_._2001

Genes: 1423765_._3_._peg_._2000, 1423765_._3_._peg_._2001, 1423765_._3_._peg_._1974, 1423765_._3_._peg_._1975, 1423765_._3_._peg_._2606, 1423765_._3_._peg_._2831, 1423765_._3_._peg_._627